# Biosynthesis of secondary metabolites - Acetobacter oryzoeni (part 1 of 2)
KEGG pathway aoy01110
Organism: Acetobacter oryzoeni (Prokaryotes > Bacteria > Alphaproteobacteria > Acetobacter)
The steps and any description are KEGG's general ones. This genome's genes are matched to them by orthology.
Class: Pathway map

Valine/isoleucine biosynthesis, pyruvate => valine / 2-oxobutanoate => isoleucine (module M00019, complete in this genome):
1) Pyruvate <=> (S)-2-Acetolactate. (S)-2-Acetolactate + CO2 <=> 2 Pyruvate (R00226, EC 2.2.1.6). Catalysed by acetolactate synthase I/II/III large subunit: alsS (EOV40_001920), ilvB (EOV40_008990); acetolactate synthase I/III small subunit: ilvN (EOV40_008985).
2) (S)-2-Acetolactate <=> 3-Hydroxy-3-methyl-2-oxobutanoic acid (R05071, EC 1.1.1.86). Catalysed by ketol-acid reductoisomerase: ilvC (EOV40_008980).
3) 3-Hydroxy-3-methyl-2-oxobutanoic acid <=> (R)-2,3-Dihydroxy-3-methylbutanoate. (R)-2,3-Dihydroxy-3-methylbutanoate + NADP+ <=> 3-Hydroxy-3-methyl-2-oxobutanoic acid + NADPH + H+ (R04440, EC 1.1.1.86). Catalysed by ketol-acid reductoisomerase: ilvC.
* Alternative to steps 2-3: (S)-2-Acetolactate => (R)-2,3-Dihydroxy-3-methylbutanoate. (R)-2,3-Dihydroxy-3-methylbutanoate + NADP+ <=> (S)-2-Acetolactate + NADPH + H+ (R04439, EC 1.1.1.86). Catalysed by ketol-acid reductoisomerase: ilvC.
4) (R)-2,3-Dihydroxy-3-methylbutanoate <=> 3-Methyl-2-oxobutanoic acid. (R)-2,3-Dihydroxy-3-methylbutanoate <=> 3-Methyl-2-oxobutanoic acid + H2O (R04441, EC 4.2.1.9). Catalysed by dihydroxy-acid dehydratase: ilvD (EOV40_012040).
5) 3-Methyl-2-oxobutanoic acid <=> L-Valine. L-Valine + 2-Oxoglutarate <=> 3-Methyl-2-oxobutanoic acid + L-Glutamate (R01214, EC 2.6.1.42). Catalysed by branched-chain amino acid aminotransferase: EOV40_009090, EOV40_010285.
6) New starting compound: 2-Oxobutanoate <=> (S)-2-Aceto-2-hydroxybutanoate. Pyruvate + 2-Oxobutanoate <=> (S)-2-Aceto-2-hydroxybutanoate + CO2 (R08648, EC 2.2.1.6). Catalysed by acetolactate synthase I/II/III large subunit: alsS, ilvB; acetolactate synthase I/III small subunit: ilvN.
7) (S)-2-Aceto-2-hydroxybutanoate <=> (R)-3-Hydroxy-3-methyl-2-oxopentanoate (R05069, EC 1.1.1.86). Catalysed by ketol-acid reductoisomerase: ilvC.
8) (R)-3-Hydroxy-3-methyl-2-oxopentanoate <=> (R)-2,3-Dihydroxy-3-methylpentanoate. (R)-2,3-Dihydroxy-3-methylpentanoate + NADP+ <=> (R)-3-Hydroxy-3-methyl-2-oxopentanoate + NADPH + H+ (R05068, EC 1.1.1.86). Catalysed by ketol-acid reductoisomerase: ilvC.
9) (R)-2,3-Dihydroxy-3-methylpentanoate <=> (S)-3-Methyl-2-oxopentanoic acid. (R)-2,3-Dihydroxy-3-methylpentanoate <=> (S)-3-Methyl-2-oxopentanoic acid + H2O (R05070, EC 4.2.1.9). Catalysed by dihydroxy-acid dehydratase: ilvD.
10) (S)-3-Methyl-2-oxopentanoic acid <=> L-Isoleucine. L-Isoleucine + 2-Oxoglutarate <=> (S)-3-Methyl-2-oxopentanoic acid + L-Glutamate (R02199, EC 2.6.1.42). Catalysed by branched-chain amino acid aminotransferase: EOV40_009090, EOV40_010285.

Histidine biosynthesis, PRPP => histidine (module M00026, complete in this genome):
1) 5-Phospho-alpha-D-ribose 1-diphosphate <=> 1-(5-Phospho-D-ribosyl)-ATP. 1-(5-Phospho-D-ribosyl)-ATP + Diphosphate <=> ATP + 5-Phospho-alpha-D-ribose 1-diphosphate (R01071, EC 2.4.2.17). Catalysed by ATP phosphoribosyltransferase: EOV40_009300; ATP phosphoribosyltransferase regulatory subunit: EOV40_001600.
2) 1-(5-Phospho-D-ribosyl)-ATP <=> Phosphoribosyl-AMP. 1-(5-Phospho-D-ribosyl)-ATP + H2O <=> Phosphoribosyl-AMP + Diphosphate (R04035, EC 3.6.1.31). Catalysed by phosphoribosyl-ATP pyrophosphohydrolase: EOV40_000050.
3) Phosphoribosyl-AMP <=> 5-(5-Phospho-D-ribosylaminoformimino)-1-(5-phosphoribosyl)-imidazole-4-carboxamide. Phosphoribosyl-AMP + H2O <=> 5-(5-Phospho-D-ribosylaminoformimino)-1-(5-phosphoribosyl)-imidazole-4-carboxamide (R04037, EC 3.5.4.19). Catalysed by phosphoribosyl-AMP cyclohydrolase: hisI (EOV40_008205).
4) 5-(5-Phospho-D-ribosylaminoformimino)-1-(5-phosphoribosyl)-imidazole-4-carboxamide <=> N-(5'-Phospho-D-1'-ribulosylformimino)-5-amino-1-(5''-phospho-D-ribosyl)-4-imidazolecarboxamide (R04640, EC 5.3.1.16). Catalysed by phosphoribosylformimino-5-aminoimidazole carboxamide ribotide isomerase: hisA (EOV40_000040).
5) N-(5'-Phospho-D-1'-ribulosylformimino)-5-amino-1-(5''-phospho-D-ribosyl)-4-imidazolecarboxamide <=> D-erythro-1-(Imidazol-4-yl)glycerol 3-phosphate. N-(5'-Phospho-D-1'-ribulosylformimino)-5-amino-1-(5''-phospho-D-ribosyl)-4-imidazolecarboxamide + L-Glutamine <=> D-erythro-1-(Imidazol-4-yl)glycerol 3-phosphate + 1-(5'-Phosphoribosyl)-5-amino-4-imidazolecarboxamide + L-Glutamate (R04558, EC 4.3.2.10). Catalysed by imidazole glycerol-phosphate synthase subunit HisF: hisF (EOV40_000045); imidazole glycerol-phosphate synthase subunit HisH: hisH (EOV40_000035).
6) D-erythro-1-(Imidazol-4-yl)glycerol 3-phosphate <=> 3-(Imidazol-4-yl)-2-oxopropyl phosphate. D-erythro-1-(Imidazol-4-yl)glycerol 3-phosphate <=> 3-(Imidazol-4-yl)-2-oxopropyl phosphate + H2O (R03457, EC 4.2.1.19). Catalysed by imidazoleglycerol-phosphate dehydratase: hisB (EOV40_000030).
7) 3-(Imidazol-4-yl)-2-oxopropyl phosphate <=> L-Histidinol phosphate. L-Histidinol phosphate + 2-Oxoglutarate <=> 3-(Imidazol-4-yl)-2-oxopropyl phosphate + L-Glutamate (R03243, EC 2.6.1.9). Catalysed by histidinol-phosphate aminotransferase: EOV40_010875.
8) L-Histidinol phosphate <=> L-Histidinol. L-Histidinol phosphate + H2O <=> L-Histidinol + Orthophosphate (R03013, EC 3.1.3.15). Catalysed by histidinol-phosphatase: EOV40_005500.
9) L-Histidinol <=> L-Histidinal. L-Histidinol + NAD+ <=> L-Histidinal + NADH + H+ (R03012, EC 1.1.1.23). Catalysed by histidinol dehydrogenase: hisD (EOV40_009305).
10) L-Histidinal <=> L-Histidine. L-Histidinal + H2O + NAD+ <=> L-Histidine + NADH + H+ (R01163, EC 1.1.1.23). Catalysed by histidinol dehydrogenase: hisD.

Shikimate pathway, phosphoenolpyruvate + erythrose-4P => chorismate (module M00022, complete in this genome):
1) Phosphoenolpyruvate + D-Erythrose 4-phosphate <=> 2-Dehydro-3-deoxy-D-arabino-heptonate 7-phosphate. Phosphoenolpyruvate + D-Erythrose 4-phosphate + H2O <=> 2-Dehydro-3-deoxy-D-arabino-heptonate 7-phosphate + Orthophosphate (R01826, EC 2.5.1.54). Catalysed by 3-deoxy-7-phosphoheptulonate synthase: EOV40_008930.
2) 2-Dehydro-3-deoxy-D-arabino-heptonate 7-phosphate <=> 3-Dehydroquinate. 2-Dehydro-3-deoxy-D-arabino-heptonate 7-phosphate <=> 3-Dehydroquinate + Orthophosphate (R03083, EC 4.2.3.4). Catalysed by shikimate kinase / 3-dehydroquinate synthase: EOV40_003680.
3) 3-Dehydroquinate <=> 3-Dehydroshikimate. 3-Dehydroquinate <=> 3-Dehydroshikimate + H2O (R03084, EC 4.2.1.10). Catalysed by 3-dehydroquinate dehydratase II: aroQ (EOV40_012230).
4) 3-Dehydroshikimate <=> Shikimate. Shikimate + NADP+ <=> 3-Dehydroshikimate + NADPH + H+ (R02413, EC 1.1.1.25). Catalysed by shikimate dehydrogenase: EOV40_003905.
5) Shikimate <=> Shikimate 3-phosphate. ATP + Shikimate <=> ADP + Shikimate 3-phosphate (R02412, EC 2.7.1.71). Catalysed by shikimate kinase / 3-dehydroquinate synthase: EOV40_003680.
6) Shikimate 3-phosphate <=> 5-O-(1-Carboxyvinyl)-3-phosphoshikimate. Phosphoenolpyruvate + Shikimate 3-phosphate <=> Orthophosphate + 5-O-(1-Carboxyvinyl)-3-phosphoshikimate (R03460, EC 2.5.1.19). Catalysed by 3-phosphoshikimate 1-carboxyvinyltransferase: aroA (EOV40_000510).
7) 5-O-(1-Carboxyvinyl)-3-phosphoshikimate <=> Chorismate. 5-O-(1-Carboxyvinyl)-3-phosphoshikimate <=> Chorismate + Orthophosphate (R01714, EC 4.2.3.5). Catalysed by chorismate synthase: aroC (EOV40_005325).

Tryptophan biosynthesis, chorismate => tryptophan (module M00023, complete in this genome):
1) Chorismate <=> Anthranilate. Chorismate + Ammonia <=> Anthranilate + Pyruvate + H2O (R00985, EC 4.1.3.27). Catalysed by anthranilate synthase component I: trpE (EOV40_005665); anthranilate synthase component II: EOV40_005660. Alternatively: Chorismate + L-Glutamine <=> Anthranilate + Pyruvate + L-Glutamate (R00986, EC 4.1.3.27). Catalysed by anthranilate synthase component I: trpE; anthranilate synthase component II: EOV40_005660.
2) Anthranilate <=> N-(5-Phospho-D-ribosyl)anthranilate. N-(5-Phospho-D-ribosyl)anthranilate + Diphosphate <=> Anthranilate + 5-Phospho-alpha-D-ribose 1-diphosphate (R01073, EC 2.4.2.18). Catalysed by anthranilate phosphoribosyltransferase: trpD (EOV40_005655).
3) N-(5-Phospho-D-ribosyl)anthranilate <=> 1-(2-Carboxyphenylamino)-1-deoxy-D-ribulose 5-phosphate (R03509, EC 5.3.1.24). Catalysed by phosphoribosylanthranilate isomerase: EOV40_010415.
4) 1-(2-Carboxyphenylamino)-1-deoxy-D-ribulose 5-phosphate <=> Indoleglycerol phosphate. 1-(2-Carboxyphenylamino)-1-deoxy-D-ribulose 5-phosphate <=> Indoleglycerol phosphate + CO2 + H2O (R03508, EC 4.1.1.48). Catalysed by indole-3-glycerol phosphate synthase: trpC (EOV40_005650).
5) Indoleglycerol phosphate <=> L-Tryptophan. L-Serine + Indoleglycerol phosphate <=> L-Tryptophan + D-Glyceraldehyde 3-phosphate + H2O (R02722, EC 4.2.1.20). Catalysed by tryptophan synthase alpha chain: EOV40_001585; tryptophan synthase beta chain: trpB (EOV40_001580).

Threonine biosynthesis, aspartate => homoserine => threonine (module M00018, complete in this genome):
1) L-Aspartate <=> 4-Phospho-L-aspartate. ATP + L-Aspartate <=> ADP + 4-Phospho-L-aspartate (R00480, EC 2.7.2.4). Catalysed by aspartate kinase: EOV40_005190.
2) 4-Phospho-L-aspartate <=> L-Aspartate 4-semialdehyde. L-Aspartate 4-semialdehyde + Orthophosphate + NADP+ <=> 4-Phospho-L-aspartate + NADPH + H+ (R02291, EC 1.2.1.11). Catalysed by aspartate-semialdehyde dehydrogenase: EOV40_000365.
3) L-Aspartate 4-semialdehyde <=> L-Homoserine. L-Homoserine + NAD+ <=> L-Aspartate 4-semialdehyde + NADH + H+ (R01773, EC 1.1.1.3). Catalysed by homoserine dehydrogenase: EOV40_010245. Alternatively: L-Homoserine + NADP+ <=> L-Aspartate 4-semialdehyde + NADPH + H+ (R01775, EC 1.1.1.3). Catalysed by homoserine dehydrogenase: EOV40_010245.
4) L-Homoserine <=> O-Phospho-L-homoserine. ATP + L-Homoserine <=> ADP + O-Phospho-L-homoserine (R01771, EC 2.7.1.39). Catalysed by homoserine kinase type II: EOV40_009240.
5) O-Phospho-L-homoserine <=> L-Threonine. O-Phospho-L-homoserine + H2O <=> L-Threonine + Orthophosphate (R01466, EC 4.2.3.1). Catalysed by threonine synthase: EOV40_007910.

Leucine biosynthesis, 2-oxoisovalerate => 2-oxoisocaproate (module M00432, complete in this genome):
1) 3-Methyl-2-oxobutanoic acid + Acetyl-CoA <=> alpha-Isopropylmalate. alpha-Isopropylmalate + CoA <=> Acetyl-CoA + 3-Methyl-2-oxobutanoic acid + H2O (R01213, EC 2.3.3.13). Catalysed by 2-isopropylmalate synthase: EOV40_000610.
2) alpha-Isopropylmalate <=> (2R,3S)-3-Isopropylmalate. alpha-Isopropylmalate <=> 2-Isopropylmaleate + H2O (R03968, EC 4.2.1.33). Catalysed by 3-isopropylmalate/(R)-2-methylmalate dehydratase large subunit: leuC (EOV40_008085); 3-isopropylmalate/(R)-2-methylmalate dehydratase small subunit: leuD (EOV40_008080). Then: (2R,3S)-3-Isopropylmalate <=> 2-Isopropylmaleate + H2O (R04001, EC 4.2.1.33). Catalysed by 3-isopropylmalate/(R)-2-methylmalate dehydratase large subunit: leuC; 3-isopropylmalate/(R)-2-methylmalate dehydratase small subunit: leuD.
3) (2R,3S)-3-Isopropylmalate => 4-Methyl-2-oxopentanoate. (2R,3S)-3-Isopropylmalate + NAD+ <=> (2S)-2-Isopropyl-3-oxosuccinate + NADH + H+ (R04426, EC 1.1.1.85). Catalysed by 3-isopropylmalate dehydrogenase: leuB (EOV40_008075). Then: 4-Methyl-2-oxopentanoate + CO2 <=> (2S)-2-Isopropyl-3-oxosuccinate (R01652). Non-enzymatic.

dTDP-L-Rha biosynthesis, Glc-1P => dTDP-L-Rha (module M00793, complete in this genome):
1) D-Glucose 1-phosphate <=> dTDP-glucose. dTTP + D-Glucose 1-phosphate <=> Diphosphate + dTDP-glucose (R02328, EC 2.7.7.24). Catalysed by glucose-1-phosphate thymidylyltransferase: rfbA (EOV40_012540).
2) dTDP-glucose <=> dTDP-4-oxo-6-deoxy-D-glucose. dTDP-glucose <=> dTDP-4-oxo-6-deoxy-D-glucose + H2O (R06513, EC 4.2.1.46). Catalysed by dTDP-glucose 4,6-dehydratase: rfbB (EOV40_012535).
3) dTDP-4-oxo-6-deoxy-D-glucose <=> dTDP-4-dehydro-beta-L-rhamnose (R06514, EC 5.1.3.13). Catalysed by dTDP-4-dehydrorhamnose 3,5-epimerase: rfbC (EOV40_012545).
4) dTDP-4-dehydro-beta-L-rhamnose <=> dTDP-L-rhamnose. dTDP-L-rhamnose + NADP+ <=> dTDP-4-dehydro-beta-L-rhamnose + NADPH + H+ (R02777, EC 1.1.1.133). Catalysed by dTDP-4-dehydrorhamnose reductase: rfbD (EOV40_012550).

Riboflavin biosynthesis, plants and bacteria, GTP => riboflavin/FMN/FAD (module M00125, partly present):
1) GTP <=> 2,5-Diamino-6-(5-phospho-D-ribosylamino)pyrimidin-4(3H)-one. GTP + 4 H2O <=> Formate + 2,5-Diamino-6-(5-phospho-D-ribosylamino)pyrimidin-4(3H)-one + 2 Orthophosphate (R00425, EC 3.5.4.25). Catalysed by 3,4-dihydroxy 2-butanone 4-phosphate synthase / GTP cyclohydrolase II: ribB (EOV40_008640).
2) 2,5-Diamino-6-(5-phospho-D-ribosylamino)pyrimidin-4(3H)-one <=> 5-Amino-6-(5'-phosphoribosylamino)uracil. 2,5-Diamino-6-(5-phospho-D-ribosylamino)pyrimidin-4(3H)-one + H2O <=> 5-Amino-6-(5'-phosphoribosylamino)uracil + Ammonia (R03459, EC 3.5.4.26). Catalysed by diaminohydroxyphosphoribosylaminopyrimidine deaminase / 5-amino-6-(5-phosphoribosylamino)uracil reductase: ribD (EOV40_008650).
3) 5-Amino-6-(5'-phosphoribosylamino)uracil <=> 5-Amino-6-(5'-phospho-D-ribitylamino)uracil. 5-Amino-6-(5'-phospho-D-ribitylamino)uracil + NADP+ <=> 5-Amino-6-(5'-phosphoribosylamino)uracil + NADPH + H+ (R03458, EC 1.1.1.193). Catalysed by diaminohydroxyphosphoribosylaminopyrimidine deaminase / 5-amino-6-(5-phosphoribosylamino)uracil reductase: ribD.
4) 5-Amino-6-(5'-phospho-D-ribitylamino)uracil <=> 5-Amino-6-(1-D-ribitylamino)uracil. Reaction R07280. No gene is listed for this step.
5) New starting compound: D-Ribulose 5-phosphate <=> L-3,4-Dihydroxybutan-2-one 4-phosphate. D-Ribulose 5-phosphate <=> L-3,4-Dihydroxybutan-2-one 4-phosphate + Formate (R07281, EC 4.1.99.12). Catalysed by 3,4-dihydroxy 2-butanone 4-phosphate synthase / GTP cyclohydrolase II: ribB.
6) 5-Amino-6-(1-D-ribitylamino)uracil + L-3,4-Dihydroxybutan-2-one 4-phosphate <=> 6,7-Dimethyl-8-(D-ribityl)lumazine. 5-Amino-6-(1-D-ribitylamino)uracil + L-3,4-Dihydroxybutan-2-one 4-phosphate <=> 6,7-Dimethyl-8-(D-ribityl)lumazine + 2 H2O + Orthophosphate (R04457, EC 2.5.1.78). Catalysed by 6,7-dimethyl-8-ribityllumazine synthase: EOV40_008635.
7) 6,7-Dimethyl-8-(D-ribityl)lumazine <=> Riboflavin. 2 6,7-Dimethyl-8-(D-ribityl)lumazine <=> Riboflavin + 5-Amino-6-(1-D-ribitylamino)uracil (R00066, EC 2.5.1.9). Catalysed by riboflavin synthase: EOV40_008645.
8) Riboflavin <=> FMN. ATP + Riboflavin <=> ADP + FMN (R00549, EC 2.7.1.26). Catalysed by riboflavin kinase / FMN adenylyltransferase: EOV40_003450.
9) FMN <=> FAD. ATP + FMN <=> Diphosphate + FAD (R00161, EC 2.7.7.2). Catalysed by riboflavin kinase / FMN adenylyltransferase: EOV40_003450.

Heme biosynthesis, plants and bacteria, glutamate => heme (module M00121, partly present):
1) L-Glutamate <=> L-Glutamyl-tRNA(Glu). tRNA(Glu) + L-Glutamate + ATP <=> L-Glutamyl-tRNA(Glu) + Diphosphate + AMP (R05578, EC 6.1.1.17). Catalysed by glutamyl-tRNA synthetase: EOV40_003555, EOV40_008945.
2) L-Glutamyl-tRNA(Glu) <=> (S)-4-Amino-5-oxopentanoate. Reaction R04109. No gene is listed for this step.
3) (S)-4-Amino-5-oxopentanoate <=> 5-Aminolevulinate. Reaction R02272. No gene is listed for this step.
4) 5-Aminolevulinate <=> Porphobilinogen. 2 5-Aminolevulinate <=> Porphobilinogen + 2 H2O (R00036, EC 4.2.1.24). Catalysed by porphobilinogen synthase: hemB (EOV40_009045).
5) Porphobilinogen <=> Hydroxymethylbilane. 4 Porphobilinogen + H2O <=> Hydroxymethylbilane + 4 Ammonia (R00084, EC 2.5.1.61). Catalysed by hydroxymethylbilane synthase: hemC (EOV40_003730).
6) Hydroxymethylbilane <=> Uroporphyrinogen III. Hydroxymethylbilane <=> Uroporphyrinogen III + H2O (R03165, EC 4.2.1.75). Catalysed by uroporphyrinogen-III synthase: EOV40_003735.
7) Uroporphyrinogen III <=> Coproporphyrinogen III. Uroporphyrinogen III <=> Coproporphyrinogen III + 4 CO2 (R03197, EC 4.1.1.37). Catalysed by uroporphyrinogen decarboxylase: EOV40_000225.
8) Coproporphyrinogen III <=> Protoporphyrinogen IX. Coproporphyrinogen III + Oxygen <=> Protoporphyrinogen IX + 2 CO2 + 2 H2O (R03220, EC 1.3.3.3). Catalysed by coproporphyrinogen III oxidase: hemF (EOV40_003775). Alternatively: Coproporphyrinogen III + 2 S-Adenosyl-L-methionine <=> Protoporphyrinogen IX + 2 CO2 + 2 L-Methionine + 2 5'-Deoxyadenosine (R06895, EC 1.3.98.3). Catalysed by oxygen-independent coproporphyrinogen III oxidase: hemN (EOV40_012445).
9) Protoporphyrinogen IX => Protoporphyrin. Protoporphyrinogen IX + 3 Acceptor <=> Protoporphyrin + 3 Reduced acceptor (R12605, EC 1.3.99.-). Catalysed by protoporphyrinogen IX oxidase: hemJ (EOV40_000215).
10) Protoporphyrin <=> Heme. Protoporphyrin + Fe2+ <=> Heme + 2 H+ (R00310, EC 4.98.1.1). Catalysed by protoporphyrin/coproporphyrin ferrochelatase: EOV40_012340.

C5 isoprenoid biosynthesis, non-mevalonate pathway (module M00096, partly present):
1) D-Glyceraldehyde 3-phosphate + Pyruvate <=> 1-Deoxy-D-xylulose 5-phosphate. Pyruvate + D-Glyceraldehyde 3-phosphate <=> 1-Deoxy-D-xylulose 5-phosphate + CO2 (R05636, EC 2.2.1.7). Catalysed by 1-deoxy-D-xylulose-5-phosphate synthase: EOV40_001995, EOV40_006920.
2) 1-Deoxy-D-xylulose 5-phosphate <=> 2-C-Methyl-D-erythritol 4-phosphate. 2-C-Methyl-D-erythritol 4-phosphate + NADP+ <=> 1-Deoxy-D-xylulose 5-phosphate + NADPH + H+ (R05688, EC 1.1.1.267). Catalysed by 1-deoxy-D-xylulose-5-phosphate reductoisomerase: EOV40_003040.
3) 2-C-Methyl-D-erythritol 4-phosphate <=> 4-(Cytidine 5'-diphospho)-2-C-methyl-D-erythritol. 2-C-Methyl-D-erythritol 4-phosphate + CTP <=> 4-(Cytidine 5'-diphospho)-2-C-methyl-D-erythritol + Diphosphate (R05633, EC 2.7.7.60). Catalysed by 2-C-methyl-D-erythritol 4-phosphate cytidylyltransferase / 2-C-methyl-D-erythritol 2,4-cyclodiphosphate synthase: EOV40_008290.
4) 4-(Cytidine 5'-diphospho)-2-C-methyl-D-erythritol <=> 2-Phospho-4-(cytidine 5'-diphospho)-2-C-methyl-D-erythritol. 4-(Cytidine 5'-diphospho)-2-C-methyl-D-erythritol + ATP <=> 2-Phospho-4-(cytidine 5'-diphospho)-2-C-methyl-D-erythritol + ADP (R05634, EC 2.7.1.148). Catalysed by 4-diphosphocytidyl-2-C-methyl-D-erythritol kinase: EOV40_002035.
5) 2-Phospho-4-(cytidine 5'-diphospho)-2-C-methyl-D-erythritol <=> 2-C-Methyl-D-erythritol 2,4-cyclodiphosphate. 2-Phospho-4-(cytidine 5'-diphospho)-2-C-methyl-D-erythritol <=> 2-C-Methyl-D-erythritol 2,4-cyclodiphosphate + CMP (R05637, EC 4.6.1.12). Catalysed by 2-C-methyl-D-erythritol 4-phosphate cytidylyltransferase / 2-C-methyl-D-erythritol 2,4-cyclodiphosphate synthase: EOV40_008290.
6) 2-C-Methyl-D-erythritol 2,4-cyclodiphosphate <=> 1-Hydroxy-2-methyl-2-butenyl 4-diphosphate. 2-C-Methyl-D-erythritol 2,4-cyclodiphosphate + 2 Reduced ferredoxin <=> 1-Hydroxy-2-methyl-2-butenyl 4-diphosphate + H2O + 2 Oxidized ferredoxin (R08689, EC 1.17.7.1). Catalysed by (E)-4-hydroxy-3-methylbut-2-enyl-diphosphate synthase: ispG (EOV40_005205). Alternatively: 1-Hydroxy-2-methyl-2-butenyl 4-diphosphate + H2O + Oxidized flavodoxin <=> 2-C-Methyl-D-erythritol 2,4-cyclodiphosphate + Reduced flavodoxin (R10859, EC 1.17.7.3). Catalysed by (E)-4-hydroxy-3-methylbut-2-enyl-diphosphate synthase: ispG.
7) 1-Hydroxy-2-methyl-2-butenyl 4-diphosphate <=> Isopentenyl diphosphate. 1-Hydroxy-2-methyl-2-butenyl 4-diphosphate + 2 Reduced ferredoxin + 2 H+ <=> Isopentenyl diphosphate + 2 Oxidized ferredoxin + H2O (R05884, EC 1.17.7.4). Catalysed by 4-hydroxy-3-methylbut-2-en-1-yl diphosphate reductase: ispH (EOV40_009245).
8) Isopentenyl diphosphate <=> Dimethylallyl diphosphate. Reaction R01123. No gene is listed for this step.

Lysine biosynthesis, DAP aminotransferase pathway, aspartate => lysine (module M00527, partly present):
1) L-Aspartate <=> 4-Phospho-L-aspartate. Reaction R00480 (EOV40_005190), as in step 1 of module M00018.
2) 4-Phospho-L-aspartate <=> L-Aspartate 4-semialdehyde. Reaction R02291 (EOV40_000365), as in step 2 of module M00018.
3) L-Aspartate 4-semialdehyde <=> (2S,4S)-4-Hydroxy-2,3,4,5-tetrahydrodipicolinate. L-Aspartate 4-semialdehyde + Pyruvate <=> (2S,4S)-4-Hydroxy-2,3,4,5-tetrahydrodipicolinate + H2O (R10147, EC 4.3.3.7). Catalysed by 4-hydroxy-tetrahydrodipicolinate synthase: EOV40_005480.
4) (2S,4S)-4-Hydroxy-2,3,4,5-tetrahydrodipicolinate <=> 2,3,4,5-Tetrahydrodipicolinate. 2,3,4,5-Tetrahydrodipicolinate + NAD+ + H2O <=> (2S,4S)-4-Hydroxy-2,3,4,5-tetrahydrodipicolinate + NADH + H+ (R04198, EC 1.17.1.8). Catalysed by 4-hydroxy-tetrahydrodipicolinate reductase: EOV40_001485. Alternatively: 2,3,4,5-Tetrahydrodipicolinate + NADP+ + H2O <=> (2S,4S)-4-Hydroxy-2,3,4,5-tetrahydrodipicolinate + NADPH + H+ (R04199, EC 1.17.1.8). Catalysed by 4-hydroxy-tetrahydrodipicolinate reductase: EOV40_001485.
5) 2,3,4,5-Tetrahydrodipicolinate <=> LL-2,6-Diaminoheptanedioate. Reaction R07613. No gene is listed for this step.
6) LL-2,6-Diaminoheptanedioate <=> meso-2,6-Diaminoheptanedioate (R02735, EC 5.1.1.7). Catalysed by diaminopimelate epimerase: EOV40_011970.
7) meso-2,6-Diaminoheptanedioate <=> L-Lysine. meso-2,6-Diaminoheptanedioate <=> L-Lysine + CO2 (R00451, EC 4.1.1.20). Catalysed by diaminopimelate decarboxylase: lysA (EOV40_003880).

Siroheme biosynthesis, glutamyl-tRNA => siroheme (module M00846, partly present):
1) L-Glutamyl-tRNA(Glu) <=> (S)-4-Amino-5-oxopentanoate. Reaction R04109. No gene is listed for this step.
2) (S)-4-Amino-5-oxopentanoate <=> 5-Aminolevulinate. Reaction R02272. No gene is listed for this step.
3) 5-Aminolevulinate <=> Porphobilinogen. Reaction R00036 (hemB), as in step 4 of module M00121.
4) Porphobilinogen <=> Hydroxymethylbilane. Reaction R00084 (hemC), as in step 5 of module M00121.
5) Hydroxymethylbilane <=> Uroporphyrinogen III. Reaction R03165 (EOV40_003735), as in step 6 of module M00121.
6) Uroporphyrinogen III <=> Precorrin 2. 2 S-Adenosyl-L-methionine + Uroporphyrinogen III <=> 2 S-Adenosyl-L-homocysteine + Precorrin 2 (R03194, EC 2.1.1.107). Catalysed by uroporphyrin-III C-methyltransferase / precorrin-2 dehydrogenase / sirohydrochlorin ferrochelatase: cobA (EOV40_010520).
7) Precorrin 2 <=> Sirohydrochlorin. Precorrin 2 + NAD+ <=> Sirohydrochlorin + NADH + H+ (R03947, EC 1.3.1.76). Catalysed by uroporphyrin-III C-methyltransferase / precorrin-2 dehydrogenase / sirohydrochlorin ferrochelatase: cobA.
8) Sirohydrochlorin <=> Siroheme. Siroheme + 2 H+ <=> Fe2+ + Sirohydrochlorin (R02864, EC 4.99.1.4). Catalysed by uroporphyrin-III C-methyltransferase / precorrin-2 dehydrogenase / sirohydrochlorin ferrochelatase: cobA.

Ubiquinone biosynthesis, prokaryotes, chorismate (+ polyprenyl-PP) => ubiquinol (module M00117, partly present):
1) Chorismate <=> 4-Hydroxybenzoate. Reaction R01302. No gene is listed for this step.
2) 4-Hydroxybenzoate + all-trans-Polyprenyl diphosphate <=> 4-Hydroxy-3-polyprenylbenzoate. all-trans-Polyprenyl diphosphate + 4-Hydroxybenzoate <=> 4-Hydroxy-3-polyprenylbenzoate + Diphosphate (R05000, EC 2.5.1.39). Catalysed by 4-hydroxybenzoate polyprenyltransferase: EOV40_008145.
3) 4-Hydroxy-3-polyprenylbenzoate <=> 2-Polyprenylphenol. Reaction R04985. No gene is listed for this step.
4) 2-Polyprenylphenol <=> 2-Polyprenyl-6-hydroxyphenol. Reaction R08768. No gene is listed for this step.
5) 2-Polyprenyl-6-hydroxyphenol <=> 2-Polyprenyl-6-methoxyphenol. 2-Polyprenyl-6-hydroxyphenol + S-Adenosyl-L-methionine <=> 2-Polyprenyl-6-methoxyphenol + S-Adenosyl-L-homocysteine (R08769, EC 2.1.1.222). Catalysed by 2-polyprenyl-6-hydroxyphenyl methylase / 3-demethylubiquinone-9 3-methyltransferase: ubiG (EOV40_005185).
6) 2-Polyprenyl-6-methoxyphenol <=> 2-Methoxy-6-all-trans-polyprenyl-1,4-benzoquinol. 2-Polyprenyl-6-methoxyphenol + Oxygen <=> 2-Methoxy-6-all-trans-polyprenyl-1,4-benzoquinol + H2O (R12658, EC 1.14.13.-). Catalysed by 2-octaprenyl-6-methoxyphenol hydroxylase: EOV40_008385.
7) 2-Methoxy-6-all-trans-polyprenyl-1,4-benzoquinol <=> 5-Methoxy-2-methyl-3-(all-trans-polyprenyl)benzene-1,4-diol. S-Adenosyl-L-methionine + 2-Methoxy-6-all-trans-polyprenyl-1,4-benzoquinol <=> S-Adenosyl-L-homocysteine + 5-Methoxy-2-methyl-3-(all-trans-polyprenyl)benzene-1,4-diol (R09737, EC 2.1.1.201). Catalysed by demethylmenaquinone methyltransferase / 2-methoxy-6-polyprenyl-1,4-benzoquinol methylase: EOV40_005725.
8) 5-Methoxy-2-methyl-3-(all-trans-polyprenyl)benzene-1,4-diol <=> 3-Demethylubiquinol. Reaction R12067. No gene is listed for this step.
9) 3-Demethylubiquinol <=> Ubiquinol. S-Adenosyl-L-methionine + 3-Demethylubiquinol <=> S-Adenosyl-L-homocysteine + Ubiquinol (R12657, EC 2.1.1.64). Catalysed by 2-polyprenyl-6-hydroxyphenyl methylase / 3-demethylubiquinone-9 3-methyltransferase: ubiG.

Trehalose biosynthesis, D-glucose-1P => trehalose (module M00565, partly present):
1) D-Glucose 1-phosphate <=> ADP-glucose. Reaction R00948. No gene is listed for this step.
2) ADP-glucose <=> Amylose. ADP-glucose + Amylose <=> ADP + Amylose (R02421, EC 2.4.1.21). Catalysed by starch synthase: glgA (EOV40_009605).
3) Amylose <=> Starch (R02110, EC 2.4.1.18). Catalysed by 1,4-alpha-glucan branching enzyme: glgB (EOV40_009600).
4) Starch <=> Maltodextrin. Starch + n H2O <=> (n+1) Maltodextrin (R11261, EC 3.2.1.68). Catalysed by isoamylase: glgX (EOV40_009610).
5) Maltodextrin <=> 1-alpha-D-[(1->4)-alpha-D-Glucosyl](n-1)-alpha-D-glucopyranoside (R01824, EC 5.4.99.15). Catalysed by (1->4)-alpha-D-glucan 1-alpha-D-glucosylmutase: treY (EOV40_009590).
6) 1-alpha-D-[(1->4)-alpha-D-Glucosyl](n-1)-alpha-D-glucopyranoside <=> alpha,alpha-Trehalose. 1-alpha-D-[(1->4)-alpha-D-Glucosyl](n-1)-alpha-D-glucopyranoside + H2O <=> alpha,alpha-Trehalose + Maltodextrin (R11256, EC 3.2.1.141). Catalysed by maltooligosyltrehalose trehalohydrolase: treZ (EOV40_009595).

Ornithine-ammonia cycle (module M00978, partly present):
1) Ammonia <=> L-Glutamine. ATP + L-Glutamate + Ammonia <=> ADP + Orthophosphate + L-Glutamine (R00253, EC 6.3.1.2). Catalysed by glutamine synthetase: glnA (EOV40_002925).
2) L-Glutamine <=> Carbamoyl phosphate. 2 ATP + L-Glutamine + HCO3- + H2O <=> 2 ADP + Orthophosphate + L-Glutamate + Carbamoyl phosphate (R00575, EC 6.3.5.5). Catalysed by carbamoyl-phosphate synthase large subunit: carB (EOV40_004490); carbamoyl-phosphate synthase small subunit: carA (EOV40_004495).
3) Carbamoyl phosphate <=> L-Citrulline. Carbamoyl phosphate + L-Ornithine <=> Orthophosphate + L-Citrulline (R01398, EC 2.1.3.3). Catalysed by ornithine carbamoyltransferase: argF (EOV40_003410).
4) L-Citrulline <=> N-(L-Arginino)succinate. ATP + L-Citrulline + L-Aspartate <=> AMP + Diphosphate + N-(L-Arginino)succinate (R01954, EC 6.3.4.5). Catalysed by argininosuccinate synthase: EOV40_006940.
5) N-(L-Arginino)succinate <=> L-Arginine. N-(L-Arginino)succinate <=> Fumarate + L-Arginine (R01086, EC 4.3.2.1). Catalysed by argininosuccinate lyase: argH (EOV40_003885).
6) L-Arginine <=> CO2 + Ammonia. Reaction R13308. No gene is listed for this step.

Pantothenate biosynthesis, valine/L-aspartate => pantothenate (module M00119, partly present):
1) L-Valine <=> 3-Methyl-2-oxobutanoic acid. Reaction R01214 (EOV40_009090, EOV40_010285), as in step 5 of module M00019.
2) 3-Methyl-2-oxobutanoic acid <=> 2-Dehydropantoate. 5,10-Methylenetetrahydrofolate + 3-Methyl-2-oxobutanoic acid + H2O <=> Tetrahydrofolate + 2-Dehydropantoate (R01226, EC 2.1.2.11). Catalysed by 3-methyl-2-oxobutanoate hydroxymethyltransferase: panB (EOV40_003845).
3) 2-Dehydropantoate <=> (R)-Pantoate. (R)-Pantoate + NADP+ <=> 2-Dehydropantoate + NADPH + H+ (R02472, EC 1.1.1.169). Catalysed by 2-dehydropantoate 2-reductase: EOV40_005910.
4) New starting compound: L-Aspartate <=> beta-Alanine. Reaction R00489. No gene is listed for this step.
5) (R)-Pantoate + beta-Alanine <=> Pantothenate. ATP + (R)-Pantoate + beta-Alanine <=> AMP + Diphosphate + Pantothenate (R02473, EC 6.3.2.1). Catalysed by pantoate--beta-alanine ligase: EOV40_009105.

Phenylalanine biosynthesis, chorismate => phenylpyruvate => phenylalanine (module M00024, partly present):
1) Chorismate <=> Prephenate (R01715, EC 5.4.99.5). Catalysed by chorismate mutase: EOV40_004905.
2) Prephenate <=> Phenylpyruvate. Prephenate <=> Phenylpyruvate + H2O + CO2 (R01373, EC 4.2.1.51). Catalysed by prephenate dehydratase: EOV40_005485.
3) Phenylpyruvate <=> L-Phenylalanine. L-Phenylalanine + 2-Oxoglutarate <=> Phenylpyruvate + L-Glutamate (R00694, EC 2.6.1.1, 2.6.1.9). Catalysed by aspartate aminotransferase: EOV40_009125, EOV40_009130, EOV40_009570; histidinol-phosphate aminotransferase: EOV40_010875.

C10-C20 isoprenoid biosynthesis, bacteria (module M00364, partly present):
1) Dimethylallyl diphosphate + Isopentenyl diphosphate <=> Geranyl diphosphate. Dimethylallyl diphosphate + Isopentenyl diphosphate <=> Diphosphate + Geranyl diphosphate (R01658, EC 2.5.1.1). Catalysed by farnesyl diphosphate synthase: EOV40_006915.
2) Geranyl diphosphate + Isopentenyl diphosphate <=> trans,trans-Farnesyl diphosphate. Geranyl diphosphate + Isopentenyl diphosphate <=> Diphosphate + trans,trans-Farnesyl diphosphate (R02003, EC 2.5.1.10). Catalysed by farnesyl diphosphate synthase: EOV40_006915.
3) trans,trans-Farnesyl diphosphate + Isopentenyl diphosphate <=> Geranylgeranyl diphosphate. Reaction R02061. No gene is listed for this step.

Further reactions:
* 2-Phosphoglycolate <=> Glycolate. 2-Phosphoglycolate + H2O <=> Glycolate + Orthophosphate (R01334, EC 3.1.3.18). Catalysed by phosphoglycolate phosphatase: EOV40_007615.
* Hydrogen peroxide <=> Oxygen. 2 Hydrogen peroxide <=> Oxygen + 2 H2O (R00009, EC 1.11.1.6). Catalysed by catalase: EOV40_006140.
* Glycine <=> L-Serine. 5,10-Methylenetetrahydrofolate + Glycine + H2O <=> Tetrahydrofolate + L-Serine (R00945, EC 2.1.2.1). Catalysed by glycine hydroxymethyltransferase: EOV40_009035.
* Glycine <=> Ammonia. Glycine + Tetrahydrofolate + NAD+ <=> 5,10-Methylenetetrahydrofolate + Ammonia + CO2 + NADH + H+ (R01221, EC 1.4.1.27). Catalysed by glycine cleavage system P protein (glycine dehydrogenase): gcvP (EOV40_011750); dihydrolipoyl dehydrogenase: EOV40_003585, lpdA (EOV40_005625); glycine cleavage system T protein (aminomethyltransferase): gcvT (EOV40_011760); glycine cleavage system H protein: gcvH (EOV40_011755).
* Demethylmenaquinol <=> Menaquinol. Demethylmenaquinol + S-Adenosyl-L-methionine <=> Menaquinol + S-Adenosyl-L-homocysteine (R09736, EC 2.1.1.163). Catalysed by demethylmenaquinone methyltransferase / 2-methoxy-6-polyprenyl-1,4-benzoquinol methylase: EOV40_005725.
* D-Fructose 6-phosphate <=> D-Mannose 6-phosphate. D-Mannose 6-phosphate <=> D-Fructose 6-phosphate (R00772, EC 5.3.1.8). Catalysed by mannose-1-phosphate guanylyltransferase / mannose-6-phosphate isomerase: EOV40_008550.
* D-Mannose 6-phosphate <=> D-Mannose 1-phosphate (R01818, EC 5.4.2.8). Catalysed by phosphomannomutase: EOV40_005145.
* D-Mannose 1-phosphate <=> GDP-mannose. GTP + D-Mannose 1-phosphate <=> Diphosphate + GDP-mannose (R00885, EC 2.7.7.13). Catalysed by mannose-1-phosphate guanylyltransferase / mannose-6-phosphate isomerase: EOV40_008550.
* Glycine <=> 5-Aminolevulinate. Succinyl-CoA + Glycine <=> 5-Aminolevulinate + CoA + CO2 (R00830, EC 2.3.1.37). Catalysed by 5-aminolevulinate synthase: hemA (EOV40_000420).
* Anthraniloyl-CoA <=> 2-Methylquinolin-4-ol. Anthraniloyl-CoA + 2 Malonyl-CoA <=> 2-Methylquinolin-4-ol + 3 CO2 + 3 CoA (R12049, EC 2.3.1.-). Catalysed by acyl carrier protein: EOV40_005430, EOV40_007570.
* Indoleglycerol phosphate <=> Indole. Indoleglycerol phosphate <=> Indole + D-Glyceraldehyde 3-phosphate (R02340, EC 4.2.1.20). Catalysed by tryptophan synthase alpha chain: EOV40_001585; tryptophan synthase beta chain: trpB.
* L-Methionine <=> S-Adenosyl-L-methionine. Orthophosphate + Diphosphate + S-Adenosyl-L-methionine <=> ATP + L-Methionine + H2O (R00177, EC 2.5.1.6). Catalysed by S-adenosylmethionine synthetase: EOV40_001490.
* L-Tryptophan <=> Tryptamine. L-Tryptophan <=> Tryptamine + CO2 (R00685, EC 4.1.1.105, 4.1.1.28). Catalysed by aromatic-L-amino-acid/L-tryptophan decarboxylase: ubiquinol.
* Acetyl-CoA + Oxaloacetate <=> Citrate. Citrate + CoA <=> Acetyl-CoA + H2O + Oxaloacetate (R00351, EC 2.3.3.1, 2.3.3.5). Catalysed by citrate synthase: gltA (EOV40_004895); 2-methylcitrate synthase: prpC (EOV40_001815).
* Citrate <=> cis-Aconitate. Citrate <=> cis-Aconitate + H2O (R01325, EC 4.2.1.3). Catalysed by aconitate hydratase A / 2-methylisocitrate dehydratase: acnA (EOV40_012195).
* cis-Aconitate <=> Isocitrate. Isocitrate <=> cis-Aconitate + H2O (R01900, EC 4.2.1.3). Catalysed by aconitate hydratase A / 2-methylisocitrate dehydratase: acnA.
* L-Serine <=> O-Acetyl-L-serine. L-Serine + Acetyl-CoA <=> O-Acetyl-L-serine + CoA (R00586, EC 2.3.1.30). Catalysed by serine O-acetyltransferase: cysE (EOV40_008380).
* L-Arogenate <=> L-Tyrosine. L-Arogenate + NAD+ <=> L-Tyrosine + CO2 + NADH + H+ (R00732, EC 1.3.1.43). Catalysed by cyclohexadieny/prephenate dehydrogenase: EOV40_001075.
* L-Arogenate <=> L-Phenylalanine. L-Arogenate <=> L-Phenylalanine + H2O + CO2 (R00691, EC 4.2.1.51). Catalysed by prephenate dehydratase: EOV40_005485.
* L-Glutamate + L-Cysteine => gamma-L-Glutamyl-L-cysteine. ATP + L-Glutamate + L-Cysteine <=> ADP + Orthophosphate + gamma-L-Glutamyl-L-cysteine (R00894, EC 6.3.2.2). Catalysed by glutamate---cysteine ligase: EOV40_008155.
* trans,trans-Farnesyl diphosphate <=> di-trans,poly-cis-Undecaprenyl diphosphate. trans,trans-Farnesyl diphosphate + 8 Isopentenyl diphosphate <=> di-trans,poly-cis-Undecaprenyl diphosphate + 8 Diphosphate (R06447, EC 2.5.1.31). Catalysed by undecaprenyl diphosphate synthase: uppS (EOV40_003030).
* trans,trans-Farnesyl diphosphate <=> all-trans-Octaprenyl diphosphate. trans,trans-Farnesyl diphosphate + 5 Isopentenyl diphosphate <=> all-trans-Octaprenyl diphosphate + 5 Diphosphate (R09248, EC 2.5.1.90). Catalysed by octaprenyl-diphosphate synthase: EOV40_004875.
